blankName (saracardoso/Metabolic_Models): Fatty acid elongation (even-chain)
Organism: Homo sapiens
20 reactions and 15 genes.

1. MAR02190, EC 2.3.1.199
   H+ + malonyl-CoA + palmitoyl-CoA -> 3-oxooctadecanoyl-CoA + CO2 + CoA  (cytosol)
   Genes: ELOVL5 or ELOVL1 or ELOVL4 or ELOVL3 or ELOVL7 or ELOVL6 or ELOVL2
   Evidence: PMID 16564093, 19505953, 17583696, 12032166, 11567032

2. MAR02191, EC 1.1.1.330
   3-oxooctadecanoyl-CoA + H+ + NADPH -> 3-hydroxyoctadecanoyl-CoA + NADP+  (cytosol)
   Genes: HSD17B12
   Evidence: PMID 10479480, 12482854

3. MAR02193, EC 4.2.1.134
   3-hydroxyoctadecanoyl-CoA -> (2E)-octadecenoyl-CoA + H2O  (cytosol)
   Genes: HACD3 or HIGD2A or HACD1 or HACD4 or HACD2
   Evidence: PMID 16564093, 4379659

4. MAR02194, EC 1.3.1.93
   (2E)-octadecenoyl-CoA + H+ + NADPH -> NADP+ + stearoyl-CoA  (cytosol)
   Genes: TECR or TECRL
   Evidence: PMID 12482854, 10479480

5. MAR02201, EC 2.3.1.199
   H+ + malonyl-CoA + stearoyl-CoA -> 3-oxoeicosanoyl-CoA + CO2 + CoA  (cytosol)
   Genes: ELOVL5 or ELOVL1 or ELOVL4 or ELOVL3 or ELOVL7 or ELOVL6 or ELOVL2
   Evidence: PMID 10479480

6. MAR02202, EC 1.1.1.330
   3-oxoeicosanoyl-CoA + H+ + NADPH -> 3-hydroxyeicosanoyl-CoA + NADP+  (cytosol)
   Genes: HSD17B12
   Evidence: PMID 10479480

7. MAR02203, EC 4.2.1.134
   3-hydroxyeicosanoyl-CoA -> (2E)-eicosenoyl-CoA + H2O  (cytosol)
   Genes: HACD3 or HIGD2A or HACD1 or HACD4 or HACD2
   Evidence: PMID 10479480

8. MAR02204, EC 1.3.1.93
   (2E)-eicosenoyl-CoA + H+ + NADPH -> eicosanoyl-CoA + NADP+  (cytosol)
   Genes: TECR or TECRL
   Evidence: PMID 10479480

9. MAR02205, EC 2.3.1.199
   eicosanoyl-CoA + H+ + malonyl-CoA -> 3-oxodocosanoyl-CoA + CO2 + CoA  (cytosol)
   Genes: ELOVL5 or ELOVL1 or ELOVL4 or ELOVL3 or ELOVL7 or ELOVL6 or ELOVL2
   Evidence: PMID 10479480, 19826053

10. MAR02208, EC 1.1.1.330
   3-oxodocosanoyl-CoA + H+ + NADPH -> 3-hydroxydocosanoyl-CoA + NADP+  (cytosol)
   Genes: HSD17B12
   Evidence: PMID 10479480

11. MAR02209, EC 4.2.1.134
   3-hydroxydocosanoyl-CoA -> (2E)-docosenoyl-CoA + H2O  (cytosol)
   Genes: HACD3 or HIGD2A or HACD1 or HACD4 or HACD2
   Evidence: PMID 10479480

12. MAR02210, EC 1.3.1.93
   (2E)-docosenoyl-CoA + H+ + NADPH -> docosanoyl-CoA + NADP+  (cytosol)
   Genes: TECR or TECRL
   Evidence: PMID 10479480

13. MAR02211, EC 2.3.1.199
   docosanoyl-CoA + H+ + malonyl-CoA -> 3-oxotetracosanoyl-CoA + CO2 + CoA  (cytosol)
   Genes: ELOVL5 or ELOVL1 or ELOVL4 or ELOVL3 or ELOVL7 or ELOVL6 or ELOVL2
   Evidence: PMID 10479480

14. MAR02212, EC 1.1.1.330
   3-oxotetracosanoyl-CoA + H+ + NADPH -> 3-hydroxytetracosanoyl-CoA + NADP+  (cytosol)
   Genes: HSD17B12
   Evidence: PMID 10479480

15. MAR02213, EC 4.2.1.134
   3-hydroxytetracosanoyl-CoA -> (2E)-tetracosenoyl-CoA + H2O  (cytosol)
   Genes: HACD3 or HIGD2A or HACD1 or HACD4 or HACD2
   Evidence: PMID 10479480

16. MAR02214, EC 1.3.1.93
   (2E)-tetracosenoyl-CoA + H+ + NADPH -> NADP+ + tetracosanoyl-CoA  (cytosol)
   Genes: TECR or TECRL
   Evidence: PMID 10479480

17. MAR02215, EC 2.3.1.199
   H+ + malonyl-CoA + tetracosanoyl-CoA -> 3-oxohexacosanoyl-CoA + CO2 + CoA  (cytosol)
   Genes: ELOVL5 or ELOVL1 or ELOVL4 or ELOVL3 or ELOVL7 or ELOVL6 or ELOVL2
   Evidence: PMID 18728184, 16036915

18. MAR02217, EC 1.1.1.330
   3-oxohexacosanoyl-CoA + H+ + NADPH -> 3-hydroxyhexacosanoyl-CoA + NADP+  (cytosol)
   Genes: HSD17B12

19. MAR02218, EC 4.2.1.134
   3-hydroxyhexacosanoyl-CoA -> (2E)-hexacosenoyl-CoA + H2O  (cytosol)
   Genes: HACD3 or HIGD2A or HACD1 or HACD4 or HACD2

20. MAR02219, EC 1.3.1.93
   (2E)-hexacosenoyl-CoA + H+ + NADPH -> hexacosanoyl-CoA + NADP+  (cytosol)
   Genes: TECR or TECRL

Genes: ELOVL5, ELOVL1, ELOVL4, ELOVL3, ELOVL7, ELOVL6, ELOVL2, HSD17B12, HACD3, HIGD2A, HACD1, HACD4, HACD2, TECR, TECRL